methymycin, neomethymycin and novamethymycin biosynthesis in Pseudomonas putida KT2440
Subsystem of RA8 (SystemsBioinformatics/pub-data), a genome-scale metabolic model of Pseudomonas putida KT2440. It holds 4 reactions and 1 gene.

- 10-deoxymethymycin + NADPH + oxygen + H+ => neomethymycin + NADP+ + H2O in the system. 10-deoxymethymycin C12-monooxygenase (EC 1.14.13.185), encoded by PP_1955.
- neomethymycin + NADPH + oxygen + H+ => novamethymycin + NADP+ + H2O in the system. neomethymycin C10-monooxygenase (EC 1.14.13.185), encoded by PP_1955. PMID 11720530.
- 10-deoxymethymycin + NADPH + oxygen + H+ => methymycin + NADP+ + H2O in the system. 10-deoxymethymycin C10-monooxygenase (EC 1.14.13.185), encoded by PP_1955.
- methymycin + NADPH + oxygen + H+ => novamethymycin + NADP+ + H2O in the system. methymycin C12-monooxygenase (EC 1.14.13.185), encoded by PP_1955. PMID 11720530.